Pathway: Biosynthesis of amino acids - Jeotgalicoccus sp. ATCC 8456
KEGG pathway jea01230
Organism: Jeotgalicoccus sp. ATCC 8456 (Prokaryotes > Bacteria > Bacilli > Jeotgalicoccus)
Projected from a reference pathway through KEGG orthologs, so not all of it need apply to this organism.
Class: Pathway map

This map presents a modular architecture of the biosynthesis pathways of twenty amino acids, which may be viewed as consisting of the core part and its extensions. The core part is the KEGG module for conversion of three-carbon compounds from glyceraldehyde-3P to pyruvate, together with the pathways around serine and glycine. This KEGG module is the most conserved one in the KEGG MODULE database and is found in almost all the completely sequenced genomes. The extensions are the pathways containing the reaction modules RM001, RM033, RM032, and RM002 for biosynthesis of branched-chain amino acids (left) and basic amino acids (bottom), and the pathways for biosynthesis of histidine and aromatic amino acids (top right). It is interesting to note that the so-called essential amino acids that cannot be synthesized in human and other organisms generally appear in these extensions. Furthermore, the bottom extension of basic amino acids appears to be most divergent containing multiple pathways for lysine biosynthesis and multiple gene sets for arginine biosynthesis.

Valine/isoleucine biosynthesis, pyruvate => valine / 2-oxobutanoate => isoleucine (module M00019, complete in this genome)
Step 1: Pyruvate => (S)-2-Acetolactate. (S)-2-Acetolactate + CO2 <=> 2 Pyruvate (R00226, EC 2.2.1.6). Catalysed by acetolactate synthase I/II/III large subunit: ilvB (JEM45_04180); acetolactate synthase I/III small subunit: ilvN (JEM45_04175).
Step 2: (S)-2-Acetolactate <=> 3-Hydroxy-3-methyl-2-oxobutanoic acid (R05071, EC 1.1.1.86). Catalysed by ketol-acid reductoisomerase: ilvC (JEM45_04170).
Step 3: 3-Hydroxy-3-methyl-2-oxobutanoic acid => (R)-2,3-Dihydroxy-3-methylbutanoate. (R)-2,3-Dihydroxy-3-methylbutanoate + NADP+ <=> 3-Hydroxy-3-methyl-2-oxobutanoic acid + NADPH + H+ (R04440, EC 1.1.1.86). Catalysed by ketol-acid reductoisomerase: ilvC.
* Alternative to steps 2-3: (S)-2-Acetolactate => (R)-2,3-Dihydroxy-3-methylbutanoate. (R)-2,3-Dihydroxy-3-methylbutanoate + NADP+ <=> (S)-2-Acetolactate + NADPH + H+ (R04439, EC 1.1.1.86). Catalysed by ketol-acid reductoisomerase: ilvC.
Step 4: (R)-2,3-Dihydroxy-3-methylbutanoate => 3-Methyl-2-oxobutanoic acid. (R)-2,3-Dihydroxy-3-methylbutanoate <=> 3-Methyl-2-oxobutanoic acid + H2O (R04441, EC 4.2.1.9). Catalysed by dihydroxy-acid dehydratase: ilvD (JEM45_04185).
Step 5: 3-Methyl-2-oxobutanoic acid <=> L-Valine. L-Valine + 2-Oxoglutarate <=> 3-Methyl-2-oxobutanoic acid + L-Glutamate (R01214, EC 2.6.1.42). Catalysed by branched-chain amino acid aminotransferase: JEM45_09395.
Step 6: New starting compound: 2-Oxobutanoate => (S)-2-Aceto-2-hydroxybutanoate. Pyruvate + 2-Oxobutanoate <=> (S)-2-Aceto-2-hydroxybutanoate + CO2 (R08648, EC 2.2.1.6). Catalysed by acetolactate synthase I/II/III large subunit: ilvB; acetolactate synthase I/III small subunit: ilvN.
Step 7: (S)-2-Aceto-2-hydroxybutanoate <=> (R)-3-Hydroxy-3-methyl-2-oxopentanoate (R05069, EC 1.1.1.86). Catalysed by ketol-acid reductoisomerase: ilvC.
Step 8: (R)-3-Hydroxy-3-methyl-2-oxopentanoate => (R)-2,3-Dihydroxy-3-methylpentanoate. (R)-2,3-Dihydroxy-3-methylpentanoate + NADP+ <=> (R)-3-Hydroxy-3-methyl-2-oxopentanoate + NADPH + H+ (R05068, EC 1.1.1.86). Catalysed by ketol-acid reductoisomerase: ilvC.
Step 9: (R)-2,3-Dihydroxy-3-methylpentanoate => (S)-3-Methyl-2-oxopentanoic acid. (R)-2,3-Dihydroxy-3-methylpentanoate <=> (S)-3-Methyl-2-oxopentanoic acid + H2O (R05070, EC 4.2.1.9). Catalysed by dihydroxy-acid dehydratase: ilvD.
Step 10: (S)-3-Methyl-2-oxopentanoic acid <=> L-Isoleucine. L-Isoleucine + 2-Oxoglutarate <=> (S)-3-Methyl-2-oxopentanoic acid + L-Glutamate (R02199, EC 2.6.1.42). Catalysed by branched-chain amino acid aminotransferase: JEM45_09395.

Shikimate pathway, phosphoenolpyruvate + erythrose-4P => chorismate (module M00022, complete in this genome)
Step 1: Phosphoenolpyruvate + D-Erythrose 4-phosphate => 2-Dehydro-3-deoxy-D-arabino-heptonate 7-phosphate. Phosphoenolpyruvate + D-Erythrose 4-phosphate + H2O <=> 2-Dehydro-3-deoxy-D-arabino-heptonate 7-phosphate + Orthophosphate (R01826, EC 2.5.1.54). Catalysed by 3-deoxy-7-phosphoheptulonate synthase: aroF (JEM45_06540).
Step 2: 2-Dehydro-3-deoxy-D-arabino-heptonate 7-phosphate => 3-Dehydroquinate. 2-Dehydro-3-deoxy-D-arabino-heptonate 7-phosphate <=> 3-Dehydroquinate + Orthophosphate (R03083, EC 4.2.3.4). Catalysed by 3-dehydroquinate synthase: JEM45_01935.
Step 3: 3-Dehydroquinate => 3-Dehydroshikimate. 3-Dehydroquinate <=> 3-Dehydroshikimate + H2O (R03084, EC 4.2.1.10). Catalysed by 3-dehydroquinate dehydratase I: aroD (JEM45_05010).
Step 4: 3-Dehydroshikimate => Shikimate. Shikimate + NADP+ <=> 3-Dehydroshikimate + NADPH + H+ (R02413, EC 1.1.1.25). Catalysed by shikimate dehydrogenase: aroE (JEM45_02595).
Step 5: Shikimate => Shikimate 3-phosphate. ATP + Shikimate <=> ADP + Shikimate 3-phosphate (R02412, EC 2.7.1.71). Catalysed by shikimate kinase: JEM45_02250.
Step 6: Shikimate 3-phosphate => 5-O-(1-Carboxyvinyl)-3-phosphoshikimate. Phosphoenolpyruvate + Shikimate 3-phosphate <=> Orthophosphate + 5-O-(1-Carboxyvinyl)-3-phosphoshikimate (R03460, EC 2.5.1.19). Catalysed by 3-phosphoshikimate 1-carboxyvinyltransferase: aroA (JEM45_01930).
Step 7: 5-O-(1-Carboxyvinyl)-3-phosphoshikimate => Chorismate. 5-O-(1-Carboxyvinyl)-3-phosphoshikimate <=> Chorismate + Orthophosphate (R01714, EC 4.2.3.5). Catalysed by chorismate synthase: aroC (JEM45_01940).

Glycolysis, core module involving three-carbon compounds (module M00002, complete in this genome)
Step 1: Glycerone phosphate <=> D-Glyceraldehyde 3-phosphate. D-Glyceraldehyde 3-phosphate <=> Glycerone phosphate (R01015, EC 5.3.1.1). Catalysed by triosephosphate isomerase (TIM): JEM45_05100.
Step 2: D-Glyceraldehyde 3-phosphate <=> 3-Phospho-D-glyceroyl phosphate. D-Glyceraldehyde 3-phosphate + Orthophosphate + NAD+ <=> 3-Phospho-D-glyceroyl phosphate + NADH + H+ (R01061, EC 1.2.1.59). Catalysed by glyceraldehyde-3-phosphate dehydrogenase (NAD(P)+) (phosphorylating): gap (JEM45_01110). Alternatively: D-Glyceraldehyde 3-phosphate + Orthophosphate + NADP+ <=> 3-Phospho-D-glyceroyl phosphate + NADPH + H+ (R01063, EC 1.2.1.59). Catalysed by glyceraldehyde-3-phosphate dehydrogenase (NAD(P)+) (phosphorylating): gap.
Step 3: 3-Phospho-D-glyceroyl phosphate <=> 3-Phospho-D-glycerate. ATP + 3-Phospho-D-glycerate <=> ADP + 3-Phospho-D-glyceroyl phosphate (R01512, EC 2.7.2.3). Catalysed by phosphoglycerate kinase: JEM45_05105.
Step 4: 3-Phospho-D-glycerate <=> 2-Phospho-D-glycerate. 2-Phospho-D-glycerate <=> 3-Phospho-D-glycerate (R01518, EC 5.4.2.12). Catalysed by 2,3-bisphosphoglycerate-independent phosphoglycerate mutase: JEM45_05095.
Step 5: 2-Phospho-D-glycerate <=> Phosphoenolpyruvate. 2-Phospho-D-glycerate <=> Phosphoenolpyruvate + H2O (R00658, EC 4.2.1.11). Catalysed by enolase 1/2/3: eno (JEM45_05090).
Step 6: Phosphoenolpyruvate => Pyruvate. ATP + Pyruvate <=> ADP + Phosphoenolpyruvate (R00200, EC 2.7.1.40). Catalysed by pyruvate kinase: pyk (JEM45_01070), JEM45_07070.

Threonine biosynthesis, aspartate => homoserine => threonine (module M00018, complete in this genome)
Step 1: L-Aspartate => 4-Phospho-L-aspartate. ATP + L-Aspartate <=> ADP + 4-Phospho-L-aspartate (R00480, EC 2.7.2.4). Catalysed by aspartate kinase: JEM45_02695.
Step 2: 4-Phospho-L-aspartate => L-Aspartate 4-semialdehyde. L-Aspartate 4-semialdehyde + Orthophosphate + NADP+ <=> 4-Phospho-L-aspartate + NADPH + H+ (R02291, EC 1.2.1.11). Catalysed by aspartate-semialdehyde dehydrogenase: JEM45_01640.
Step 3: L-Aspartate 4-semialdehyde => L-Homoserine. L-Homoserine + NAD+ <=> L-Aspartate 4-semialdehyde + NADH + H+ (R01773, EC 1.1.1.3). Catalysed by homoserine dehydrogenase: JEM45_02690. Alternatively: L-Homoserine + NADP+ <=> L-Aspartate 4-semialdehyde + NADPH + H+ (R01775, EC 1.1.1.3). Catalysed by homoserine dehydrogenase: JEM45_02690.
Step 4: L-Homoserine => O-Phospho-L-homoserine. ATP + L-Homoserine <=> ADP + O-Phospho-L-homoserine (R01771, EC 2.7.1.39). Catalysed by homoserine kinase: JEM45_02680.
Step 5: O-Phospho-L-homoserine => L-Threonine. O-Phospho-L-homoserine + H2O <=> L-Threonine + Orthophosphate (R01466, EC 4.2.3.1). Catalysed by threonine synthase: JEM45_02685.

Pentose phosphate pathway, non-oxidative phase, fructose-6P => ribose-5P (module M00007, complete in this genome)
Step 1: D-Fructose 6-phosphate + D-Glyceraldehyde 3-phosphate <=> D-Erythrose 4-phosphate + D-Xylulose 5-phosphate (R01067, EC 2.2.1.1). Catalysed by transketolase: tkt (JEM45_02995).
Step 2: D-Erythrose 4-phosphate + D-Fructose 6-phosphate <=> Sedoheptulose 7-phosphate + D-Glyceraldehyde 3-phosphate. Sedoheptulose 7-phosphate + D-Glyceraldehyde 3-phosphate <=> D-Erythrose 4-phosphate + D-Fructose 6-phosphate (R08575, EC 2.2.1.2). Catalysed by transaldolase: fsa (JEM45_09560).
Step 3: Sedoheptulose 7-phosphate + D-Glyceraldehyde 3-phosphate <=> D-Ribose 5-phosphate + D-Xylulose 5-phosphate (R01641, EC 2.2.1.1). Catalysed by transketolase: tkt.
Step 4: D-Xylulose 5-phosphate <=> D-Ribulose 5-phosphate. D-Ribulose 5-phosphate <=> D-Xylulose 5-phosphate (R01529, EC 5.1.3.1). Catalysed by ribulose-phosphate 3-epimerase: rpe (JEM45_03805).
Step 5: D-Ribulose 5-phosphate <=> D-Ribose 5-phosphate. D-Ribose 5-phosphate <=> D-Ribulose 5-phosphate (R01056, EC 5.3.1.6). Catalysed by ribose 5-phosphate isomerase B: rpiB (JEM45_09600).

Citrate cycle, first carbon oxidation, oxaloacetate => 2-oxoglutarate (module M00010, complete in this genome)
Step 1: Oxaloacetate + Acetyl-CoA => Citrate. Citrate + CoA <=> Acetyl-CoA + H2O + Oxaloacetate (R00351, EC 2.3.3.5). Catalysed by 2-methylcitrate synthase: citZ (JEM45_01080).
Step 2: Citrate => Isocitrate. Citrate <=> cis-Aconitate + H2O (R01325, EC 4.2.1.3). Catalysed by aconitate hydratase A / 2-methylisocitrate dehydratase: acnA (JEM45_01450). Then: Isocitrate <=> cis-Aconitate + H2O (R01900, EC 4.2.1.3). Catalysed by aconitate hydratase A / 2-methylisocitrate dehydratase: acnA. Alternatively: Citrate <=> Isocitrate (R01324, EC 4.2.1.3). Catalysed by aconitate hydratase A / 2-methylisocitrate dehydratase: acnA.
Step 3: Isocitrate => 2-Oxoglutarate. Isocitrate + NADP+ <=> Oxalosuccinate + NADPH + H+ (R01899, EC 1.1.1.42). Catalysed by isocitrate dehydrogenase: icd (JEM45_01085). Then: Oxalosuccinate <=> 2-Oxoglutarate + CO2 (R00268, EC 1.1.1.42). Catalysed by isocitrate dehydrogenase: icd. Alternatively: Isocitrate + NADP+ <=> 2-Oxoglutarate + CO2 + NADPH + H+ (R00267, EC 1.1.1.42). Catalysed by isocitrate dehydrogenase: icd.

Arginine biosynthesis, ornithine => arginine (module M00844, complete in this genome)
Step 1: Carbamoyl phosphate + L-Ornithine => L-Citrulline. Carbamoyl phosphate + L-Ornithine <=> Orthophosphate + L-Citrulline (R01398, EC 2.1.3.3). Catalysed by ornithine carbamoyltransferase: argF (JEM45_05725).
Step 2: L-Citrulline + L-Aspartate => N-(L-Arginino)succinate. ATP + L-Citrulline + L-Aspartate <=> AMP + Diphosphate + N-(L-Arginino)succinate (R01954, EC 6.3.4.5). Catalysed by argininosuccinate synthase: JEM45_02310.
Step 3: N-(L-Arginino)succinate => L-Arginine + Fumarate. N-(L-Arginino)succinate <=> Fumarate + L-Arginine (R01086, EC 4.3.2.1). Catalysed by argininosuccinate lyase: argH (JEM45_02305).

Cysteine biosynthesis, serine => cysteine (module M00021, complete in this genome)
Step 1: L-Serine => O-Acetyl-L-serine. L-Serine + Acetyl-CoA <=> O-Acetyl-L-serine + CoA (R00586, EC 2.3.1.30). Catalysed by serine O-acetyltransferase: JEM45_03315, cysE (JEM45_08730).
Step 2: O-Acetyl-L-serine + Hydrogen sulfide => L-Cysteine. O-Acetyl-L-serine + Hydrogen sulfide <=> L-Cysteine + Acetate (R00897, EC 2.5.1.47). Catalysed by cysteine synthase: cysK (JEM45_08635).

Lysine biosynthesis, acetyl-DAP pathway, aspartate => lysine (module M00525, partly present)
Step 1: L-Aspartate => 4-Phospho-L-aspartate. Reaction R00480 (JEM45_02695), as in step 1 of module M00018.
Step 2: 4-Phospho-L-aspartate => L-Aspartate 4-semialdehyde. Reaction R02291 (JEM45_01640), as in step 2 of module M00018.
Step 3: L-Aspartate 4-semialdehyde => (2S,4S)-4-Hydroxy-2,3,4,5-tetrahydrodipicolinate. L-Aspartate 4-semialdehyde + Pyruvate <=> (2S,4S)-4-Hydroxy-2,3,4,5-tetrahydrodipicolinate + H2O (R10147, EC 4.3.3.7). Catalysed by 4-hydroxy-tetrahydrodipicolinate synthase: JEM45_01645.
Step 4: (2S,4S)-4-Hydroxy-2,3,4,5-tetrahydrodipicolinate => 2,3,4,5-Tetrahydrodipicolinate. 2,3,4,5-Tetrahydrodipicolinate + NAD+ + H2O <=> (2S,4S)-4-Hydroxy-2,3,4,5-tetrahydrodipicolinate + NADH + H+ (R04198, EC 1.17.1.8). Catalysed by 4-hydroxy-tetrahydrodipicolinate reductase: dapB (JEM45_01650). Alternatively: 2,3,4,5-Tetrahydrodipicolinate + NADP+ + H2O <=> (2S,4S)-4-Hydroxy-2,3,4,5-tetrahydrodipicolinate + NADPH + H+ (R04199, EC 1.17.1.8). Catalysed by 4-hydroxy-tetrahydrodipicolinate reductase: dapB.
Step 5: 2,3,4,5-Tetrahydrodipicolinate => N-Acetyl-L-2-amino-6-oxopimelate. 2,3,4,5-Tetrahydrodipicolinate + Acetyl-CoA + H2O <=> N-Acetyl-L-2-amino-6-oxopimelate + CoA (R04364, EC 2.3.1.89). Catalysed by tetrahydrodipicolinate N-acetyltransferase: dapD (JEM45_01655).
Step 6: N-Acetyl-L-2-amino-6-oxopimelate => N6-Acetyl-LL-2,6-diaminoheptanedioate. N6-Acetyl-LL-2,6-diaminoheptanedioate + 2-Oxoglutarate <=> N-Acetyl-L-2-amino-6-oxopimelate + L-Glutamate (R04467, EC 2.6.1.-). Catalysed by aminotransferase: JEM45_09355.
Step 7: N6-Acetyl-LL-2,6-diaminoheptanedioate => LL-2,6-Diaminoheptanedioate. Reaction R02733. No gene is listed for this step.
Step 8: LL-2,6-Diaminoheptanedioate => meso-2,6-Diaminoheptanedioate. Reaction R02735. No gene is listed for this step.
Step 9: meso-2,6-Diaminoheptanedioate => L-Lysine. meso-2,6-Diaminoheptanedioate <=> L-Lysine + CO2 (R00451, EC 4.1.1.20). Catalysed by diaminopimelate decarboxylase: lysA (JEM45_01670).

Histidine biosynthesis, PRPP => histidine (module M00026, partly present)
Step 1: 5-Phospho-alpha-D-ribose 1-diphosphate => 1-(5-Phospho-D-ribosyl)-ATP. 1-(5-Phospho-D-ribosyl)-ATP + Diphosphate <=> ATP + 5-Phospho-alpha-D-ribose 1-diphosphate (R01071, EC 2.4.2.17). Catalysed by ATP phosphoribosyltransferase: JEM45_06775.
Step 2: 1-(5-Phospho-D-ribosyl)-ATP => Phosphoribosyl-AMP. 1-(5-Phospho-D-ribosyl)-ATP + H2O <=> Phosphoribosyl-AMP + Diphosphate (R04035, EC 3.6.1.31). Catalysed by phosphoribosyl-AMP cyclohydrolase / phosphoribosyl-ATP pyrophosphohydrolase: JEM45_06745.
Step 3: Phosphoribosyl-AMP => 5-(5-Phospho-D-ribosylaminoformimino)-1-(5-phosphoribosyl)-imidazole-4-carboxamide. Phosphoribosyl-AMP + H2O <=> 5-(5-Phospho-D-ribosylaminoformimino)-1-(5-phosphoribosyl)-imidazole-4-carboxamide (R04037, EC 3.5.4.19). Catalysed by phosphoribosyl-AMP cyclohydrolase / phosphoribosyl-ATP pyrophosphohydrolase: JEM45_06745.
Step 4: 5-(5-Phospho-D-ribosylaminoformimino)-1-(5-phosphoribosyl)-imidazole-4-carboxamide <=> N-(5'-Phospho-D-1'-ribulosylformimino)-5-amino-1-(5''-phospho-D-ribosyl)-4-imidazolecarboxamide (R04640, EC 5.3.1.16). Catalysed by phosphoribosylformimino-5-aminoimidazole carboxamide ribotide isomerase: JEM45_06755.
Step 5: N-(5'-Phospho-D-1'-ribulosylformimino)-5-amino-1-(5''-phospho-D-ribosyl)-4-imidazolecarboxamide => D-erythro-1-(Imidazol-4-yl)glycerol 3-phosphate. N-(5'-Phospho-D-1'-ribulosylformimino)-5-amino-1-(5''-phospho-D-ribosyl)-4-imidazolecarboxamide + L-Glutamine <=> D-erythro-1-(Imidazol-4-yl)glycerol 3-phosphate + 1-(5'-Phosphoribosyl)-5-amino-4-imidazolecarboxamide + L-Glutamate (R04558, EC 4.3.2.10). Catalysed by imidazole glycerol-phosphate synthase subunit HisF: hisF (JEM45_06750).
Step 6: D-erythro-1-(Imidazol-4-yl)glycerol 3-phosphate => 3-(Imidazol-4-yl)-2-oxopropyl phosphate. D-erythro-1-(Imidazol-4-yl)glycerol 3-phosphate <=> 3-(Imidazol-4-yl)-2-oxopropyl phosphate + H2O (R03457, EC 4.2.1.19). Catalysed by imidazoleglycerol-phosphate dehydratase: hisB (JEM45_06760).
Step 7: 3-(Imidazol-4-yl)-2-oxopropyl phosphate => L-Histidinol phosphate. L-Histidinol phosphate + 2-Oxoglutarate <=> 3-(Imidazol-4-yl)-2-oxopropyl phosphate + L-Glutamate (R03243, EC 2.6.1.9). Catalysed by histidinol-phosphate aminotransferase: JEM45_06765.
Step 8: L-Histidinol phosphate => L-Histidinol. Reaction R03013. No gene is listed for this step.
Step 9: L-Histidinol => L-Histidinal. L-Histidinol + NAD+ <=> L-Histidinal + NADH + H+ (R03012, EC 1.1.1.23). Catalysed by histidinol dehydrogenase: hisD (JEM45_06770).
Step 10: L-Histidinal => L-Histidine. L-Histidinal + H2O + NAD+ <=> L-Histidine + NADH + H+ (R01163, EC 1.1.1.23). Catalysed by histidinol dehydrogenase: hisD.

Methionine biosynthesis, aspartate => homoserine => methionine (module M00017, partly present)
Step 1: L-Aspartate => 4-Phospho-L-aspartate. Reaction R00480 (JEM45_02695), as in step 1 of module M00018.
Step 2: 4-Phospho-L-aspartate => L-Aspartate 4-semialdehyde. Reaction R02291 (JEM45_01640), as in step 2 of module M00018.
Step 3: L-Aspartate 4-semialdehyde => L-Homoserine. Reaction R01773 (JEM45_02690), as in step 3 of module M00018. Alternatively: Reaction R01775 (JEM45_02690), as in step 3 of module M00018.
Step 4: L-Homoserine => O-Succinyl-L-homoserine. Succinyl-CoA + L-Homoserine <=> CoA + O-Succinyl-L-homoserine (R01777, EC 2.3.1.46). Catalysed by homoserine O-succinyltransferase/O-acetyltransferase: metA (JEM45_06530).
Step 5: O-Succinyl-L-homoserine => L-Cystathionine. O-Succinyl-L-homoserine + L-Cysteine <=> L-Cystathionine + Succinate (R03260, EC 2.5.1.48). Catalysed by cystathionine gamma-synthase: JEM45_06560, JEM45_07205.
Step 6: From the product of step 3: L-Homoserine => O-Phospho-L-homoserine. Reaction R01771 (JEM45_02680), as in step 4 of module M00018.
Step 7: O-Phospho-L-homoserine => L-Cystathionine. Reaction R13363. No gene is listed for this step.
Step 8: L-Cystathionine => L-Homocysteine. Reaction R01286. No gene is listed for this step.
Step 9: L-Homocysteine => L-Methionine. Reaction R00946 or R04405. No gene is listed for this step.

Tryptophan biosynthesis, chorismate => tryptophan (module M00023, partly present)
Step 1: Chorismate => Anthranilate. Reaction R00985 or R00986. No gene is listed for this step.
Step 2: Anthranilate => N-(5-Phospho-D-ribosyl)anthranilate. N-(5-Phospho-D-ribosyl)anthranilate + Diphosphate <=> Anthranilate + 5-Phospho-alpha-D-ribose 1-diphosphate (R01073, EC 2.4.2.18). Catalysed by anthranilate phosphoribosyltransferase: trpD (JEM45_04775).
Step 3: N-(5-Phospho-D-ribosyl)anthranilate <=> 1-(2-Carboxyphenylamino)-1-deoxy-D-ribulose 5-phosphate (R03509, EC 5.3.1.24). Catalysed by phosphoribosylanthranilate isomerase: JEM45_04765.
Step 4: 1-(2-Carboxyphenylamino)-1-deoxy-D-ribulose 5-phosphate => Indoleglycerol phosphate. 1-(2-Carboxyphenylamino)-1-deoxy-D-ribulose 5-phosphate <=> Indoleglycerol phosphate + CO2 + H2O (R03508, EC 4.1.1.48). Catalysed by indole-3-glycerol phosphate synthase: trpC (JEM45_04770).
Step 5: Indoleglycerol phosphate => L-Tryptophan. L-Serine + Indoleglycerol phosphate <=> L-Tryptophan + D-Glyceraldehyde 3-phosphate + H2O (R02722, EC 4.2.1.20). Catalysed by tryptophan synthase alpha chain: JEM45_04755; tryptophan synthase beta chain: trpB (JEM45_04760).

Tyrosine biosynthesis, chorismate => HPP => tyrosine (module M00025, partly present)
Step 1: Chorismate <=> Prephenate (R01715, EC 5.4.99.5). Catalysed by chorismate mutase: JEM45_06535.
Step 2: Prephenate => 3-(4-Hydroxyphenyl)pyruvate. Prephenate + NAD+ <=> 3-(4-Hydroxyphenyl)pyruvate + CO2 + NADH + H+ (R01728, EC 1.3.1.12). Catalysed by prephenate dehydrogenase: JEM45_06545.
Step 3: 3-(4-Hydroxyphenyl)pyruvate => L-Tyrosine. L-Tyrosine + 2-Oxoglutarate <=> 3-(4-Hydroxyphenyl)pyruvate + L-Glutamate (R00734, EC 2.6.1.1, 2.6.1.9). Catalysed by aspartate aminotransferase: JEM45_01865; histidinol-phosphate aminotransferase: JEM45_06765.

Isoleucine biosynthesis, pyruvate => 2-oxobutanoate (module M00535, partly present)
Step 1: Pyruvate => (R)-2-Methylmalate. Reaction R07399. No gene is listed for this step.
Step 2: (R)-2-Methylmalate => 2-Methylmaleate. (R)-2-Methylmalate <=> 2-Methylmaleate + H2O (R03896, EC 4.2.1.35). Catalysed by 3-isopropylmalate/(R)-2-methylmalate dehydratase large subunit: leuC (JEM45_04155); 3-isopropylmalate/(R)-2-methylmalate dehydratase small subunit: leuD (JEM45_04150).
Step 3: 2-Methylmaleate => D-erythro-3-Methylmalate. 2-Methylmaleate + H2O <=> D-erythro-3-Methylmalate (R03898, EC 4.2.1.35). Catalysed by 3-isopropylmalate/(R)-2-methylmalate dehydratase large subunit: leuC; 3-isopropylmalate/(R)-2-methylmalate dehydratase small subunit: leuD.
Step 4: D-erythro-3-Methylmalate => 2-Oxobutanoate. 2-Oxobutanoate + CO2 + NADH + H+ <=> D-erythro-3-Methylmalate + NAD+ (R00994, EC 1.1.1.85). Catalysed by 3-isopropylmalate dehydrogenase: leuB (JEM45_04160).

Cysteine biosynthesis, methionine => cysteine (module M00609, partly present)
Step 1: L-Methionine => S-Adenosyl-L-methionine. Orthophosphate + Diphosphate + S-Adenosyl-L-methionine <=> ATP + L-Methionine + H2O (R00177, EC 2.5.1.6). Catalysed by S-adenosylmethionine synthetase: JEM45_00580.
Step 2: S-Adenosyl-L-methionine => S-Adenosyl-L-homocysteine. Reaction R10404. No gene is listed for this step.
Step 3: S-Adenosyl-L-homocysteine => S-Ribosyl-L-homocysteine. S-Adenosyl-L-homocysteine + H2O <=> S-Ribosyl-L-homocysteine + Adenine (R00194, EC 3.2.2.9). Catalysed by adenosylhomocysteine nucleosidase: JEM45_02610.
Step 4: S-Ribosyl-L-homocysteine => L-Homocysteine. S-Ribosyl-L-homocysteine <=> (S)-4,5-Dihydroxypentane-2,3-dione + L-Homocysteine (R01291, EC 4.4.1.21). Catalysed by S-ribosylhomocysteine lyase: JEM45_10120.
Step 5: L-Homocysteine => L-Cystathionine. Reaction R10305. No gene is listed for this step.
Step 6: L-Cystathionine => L-Cysteine. Reaction R01001. No gene is listed for this step.

Further reactions
* N-Succinyl-LL-2,6-diaminoheptanedioate => LL-2,6-Diaminoheptanedioate. N-Succinyl-LL-2,6-diaminoheptanedioate + H2O <=> Succinate + LL-2,6-Diaminoheptanedioate (R02734, EC 3.5.1.18). Catalysed by succinyl-diaminopimelate desuccinylase: pepV (JEM45_00725), JEM45_05455.
* L-Threonine => 2-Oxobutanoate. L-Threonine <=> 2-Oxobutanoate + Ammonia (R00996, EC 4.3.1.19). Catalysed by threonine dehydratase: JEM45_04145, JEM45_10705.
* L-Arginine => L-Ornithine + Urea. L-Arginine + H2O <=> L-Ornithine + Urea (R00551, EC 3.5.3.1). Catalysed by arginase: rocF (JEM45_05975).
* D-Fructose 6-phosphate <=> D-Fructose 1,6-bisphosphate. ATP + D-Fructose 6-phosphate <=> ADP + D-Fructose 1,6-bisphosphate (R00756, EC 2.7.1.11). Catalysed by 6-phosphofructokinase 1: pfkA (JEM45_01065).
* D-Fructose 1,6-bisphosphate <=> D-Glyceraldehyde 3-phosphate. D-Fructose 1,6-bisphosphate <=> Glycerone phosphate + D-Glyceraldehyde 3-phosphate (R01068, EC 4.1.2.13). Catalysed by fructose-bisphosphate aldolase, class I: JEM45_10065.
* (S)-1-Pyrroline-5-carboxylate => L-Proline. L-Proline + NADP+ <=> (S)-1-Pyrroline-5-carboxylate + NADPH + H+ (R01251, EC 1.5.1.2). Catalysed by pyrroline-5-carboxylate reductase: proC (JEM45_06045).
* 3-Phospho-D-glycerate <=> 3-Phosphonooxypyruvate. 3-Phospho-D-glycerate + NAD+ <=> 3-Phosphonooxypyruvate + NADH + H+ (R01513, EC 1.1.1.95). Catalysed by D-3-phosphoglycerate dehydrogenase / 2-oxoglutarate reductase: JEM45_06475.
* Phenylpyruvate => L-Phenylalanine. L-Phenylalanine + 2-Oxoglutarate <=> Phenylpyruvate + L-Glutamate (R00694, EC 2.6.1.1, 2.6.1.9). Catalysed by aspartate aminotransferase: JEM45_01865; histidinol-phosphate aminotransferase: JEM45_06765.
* D-Ribose 5-phosphate => 5-Phospho-alpha-D-ribose 1-diphosphate. ATP + D-Ribose 5-phosphate <=> AMP + 5-Phospho-alpha-D-ribose 1-diphosphate (R01049, EC 2.7.6.1). Catalysed by ribose-phosphate pyrophosphokinase: JEM45_08575.
* 3-Methyl-2-oxobutanoic acid => alpha-Isopropylmalate. alpha-Isopropylmalate + CoA <=> Acetyl-CoA + 3-Methyl-2-oxobutanoic acid + H2O (R01213, EC 2.3.3.13). Catalysed by 2-isopropylmalate synthase: JEM45_04165.
* alpha-Isopropylmalate => (2R,3S)-3-Isopropylmalate. (2R,3S)-3-Isopropylmalate <=> alpha-Isopropylmalate (R10170, EC 4.2.1.33). Catalysed by 3-isopropylmalate/(R)-2-methylmalate dehydratase large subunit: leuC; 3-isopropylmalate/(R)-2-methylmalate dehydratase small subunit: leuD.
* (2R,3S)-3-Isopropylmalate => 4-Methyl-2-oxopentanoate. (2R,3S)-3-Isopropylmalate + NAD+ <=> 4-Methyl-2-oxopentanoate + CO2 + NADH + H+ (R10052, EC 1.1.1.85). Catalysed by 3-isopropylmalate dehydrogenase: leuB.
* L-Aspartate <=> Oxaloacetate. L-Aspartate + 2-Oxoglutarate <=> Oxaloacetate + L-Glutamate (R00355, EC 2.6.1.1). Catalysed by aspartate aminotransferase: JEM45_01865.
* L-Glutamate => L-Glutamine. ATP + L-Glutamate + Ammonia <=> ADP + Orthophosphate + L-Glutamine (R00253, EC 6.3.1.2). Catalysed by glutamine synthetase: glnA (JEM45_06490), glnA (JEM45_07055).
* Glycine <=> L-Serine. 5,10-Methylenetetrahydrofolate + Glycine + H2O <=> Tetrahydrofolate + L-Serine (R00945, EC 2.1.2.1). Catalysed by glycine hydroxymethyltransferase: JEM45_09610.
* L-Serine => Pyruvate. L-Serine <=> Pyruvate + Ammonia (R00220, EC 4.3.1.17, 4.3.1.19). Catalysed by L-serine dehydratase: sdaAA (JEM45_03770), sdaAB (JEM45_03775); threonine dehydratase: JEM45_04145, JEM45_10705.
* (S)-1-Pyrroline-5-carboxylate => L-Proline. L-Proline + NAD+ <=> (S)-1-Pyrroline-5-carboxylate + NADH + H+ (R01248, EC 1.5.1.2). Catalysed by pyrroline-5-carboxylate reductase: proC.
* O-Phospho-L-serine => L-Cysteine. O-Phospho-L-serine + Hydrogen sulfide <=> L-Cysteine + Orthophosphate (R07274, EC 2.5.1.47). Catalysed by cysteine synthase: cysK.
* L-Histidinol => L-Histidine. L-Histidinol + 2 NAD+ + H2O <=> L-Histidine + 2 NADH + 2 H+ (R01158, EC 1.1.1.23). Catalysed by histidinol dehydrogenase: hisD.
* L-Leucine <=> 4-Methyl-2-oxopentanoate. L-Leucine + 2-Oxoglutarate <=> 4-Methyl-2-oxopentanoate + L-Glutamate (R01090, EC 2.6.1.42). Catalysed by branched-chain amino acid aminotransferase: JEM45_09395.

Modules complete in this genome
* Valine/isoleucine biosynthesis, pyruvate => valine / 2-oxobutanoate => isoleucine (M00019)
* Cysteine biosynthesis, serine => cysteine (M00021)
* Shikimate pathway, phosphoenolpyruvate + erythrose-4P => chorismate (M00022)
* Citrate cycle, first carbon oxidation, oxaloacetate => 2-oxoglutarate (M00010)
* Glycolysis, core module involving three-carbon compounds (M00002)
* PRPP biosynthesis, ribose-5P => PRPP (M00005)
* Pentose phosphate pathway, non-oxidative phase, fructose-6P => ribose-5P (M00007)
* Threonine biosynthesis, aspartate => homoserine => threonine (M00018)
* Isoleucine biosynthesis, threonine => 2-oxobutanoate => isoleucine (M00570)
* Leucine biosynthesis, 2-oxoisovalerate => 2-oxoisocaproate (M00432)
* Arginine biosynthesis, ornithine => arginine (M00844)
